bsubtilis (hollowjellyfish0405/GEM-Analysis-gapseq-AlphaGEM-Zebrafish): adenine and adenosine salvage I
Organism: an organism or community that the file does not name
15 reactions and 7 genes.

- Phosphate + Adenosine <-> Adenine + Ribose 1-phosphate in the cytosol. Adenosine:phosphate alpha-D-ribosyltransferase (EC 2.4.2.1), encoded by sp_O31726_O31726 or sp_O34925_O34925 or sp_P46354_P46354.
- PRPP + Adenine -> PPi + H+ + AMP in the cytosol. AMP:diphosphate phospho-D-ribosyltransferase (EC 2.4.2.7), encoded by sp_O34443_O34443 or sp_P37472_P37472.
- Phosphate + Deoxyadenosine <-> Adenine + deoxyribose-1-phosphate in the cytosol. Deoxyadenosine:orthophosphate ribosyltransferase (EC 2.4.2.1), encoded by sp_O31726_O31726 or sp_O34925_O34925 or sp_P46354_P46354.
- Phosphate + Deoxyguanosine <-> Guanine + deoxyribose-1-phosphate in the cytosol. Deoxyguanosine:orthophosphate ribosyltransferase (EC 2.4.2.2, 2.4.2.4), encoded by sp_O31726_O31726 or sp_O34925_O34925 or sp_P39142_P39142 or sp_P46354_P46354.
- PRPP + Guanine -> PPi + H+ + GMP in the cytosol. GMP:diphosphate 5-phospho-alpha-D-ribosyltransferase (EC 2.4.2.22), encoded by sp_O34443_O34443 or sp_P37472_P37472 or sp_P42085_P42085.
- Phosphate + Guanosine <-> Ribose 1-phosphate + Guanine in the cytosol. guanosine:phosphate alpha-D-ribosyltransferase (EC 2.4.2.1), encoded by sp_O31726_O31726 or sp_O34925_O34925 or sp_P46354_P46354.
- Phosphate + Inosine <-> Ribose 1-phosphate + HYXN in the cytosol. inosine:phosphate alpha-D-ribosyltransferase (EC 2.4.2.1), encoded by sp_O31726_O31726 or sp_O34925_O34925 or sp_P46354_P46354.
- Phosphate + Deoxyinosine <-> HYXN + deoxyribose-1-phosphate in the cytosol. Deoxyinosine:orthophosphate ribosyltransferase (EC 2.4.2.2, 2.4.2.4), encoded by sp_O31726_O31726 or sp_O34925_O34925 or sp_P39142_P39142 or sp_P46354_P46354.
- Phosphate + Deoxyuridine <-> Uracil + deoxyribose-1-phosphate in the cytosol. deoxyuridine:orthophosphate 2-deoxy-D-ribosyltransferase (EC 2.4.2.2, 2.4.2.4), encoded by sp_O31726_O31726 or sp_O34925_O34925 or sp_P39142_P39142 or sp_P46354_P46354.
- Phosphate + Nebularine <-> Ribose 1-phosphate + Purine in the cytosol. purine-nucleoside:phosphate ribosyltransferase (EC 2.4.2.1), encoded by sp_O31726_O31726 or sp_O34925_O34925 or sp_P46354_P46354.
- Phosphate + N-Ribosylnicotinamide -> H+ + Nicotinamide + Ribose 1-phosphate in the cytosol. N-Ribosylnicotinamide:orthophosphate ribosyltransferase (EC 2.4.2.1), encoded by sp_O31726_O31726 or sp_O34925_O34925 or sp_P46354_P46354.
- Phosphate + Nicotinate D-ribonucleoside -> H+ + Ribose 1-phosphate + Niacin in the cytosol. Nicotinate D-ribonucleoside:orthophosphate ribosyltransferase (EC 2.4.2.1), encoded by sp_O31726_O31726 or sp_O34925_O34925 or sp_P46354_P46354.
- Phosphate + Xanthosine -> Ribose 1-phosphate + XAN in the cytosol. Xanthosine:orthophosphate ribosyltransferase (EC 2.4.2.1), encoded by sp_O31726_O31726 or sp_O34925_O34925 or sp_P46354_P46354.
- PRPP + 5-Amino-4-imidazolecarboxyamide -> PPi + H+ + AICAR in the cytosol. 1-(5'-Phosphoribosyl)-5-amino-4-imidazolecarboxamide:pyrophosphate phosphoribosyltransferase (EC 2.4.2.7), encoded by sp_O34443_O34443.
- PPi + H+ + AICAR <-> PRPP + C04051 in the cytosol. adenine phosphoribosyltransferase (EC 2.4.2.7), encoded by sp_O34443_O34443.